One subsystem of 2702.194 (emmamglass/bacterialvaginosis_interactions), a genome-scale metabolic model of Gardnerella vaginalis: 14 reactions and 12 genes.
The model file names no subsystems; reactions are grouped by the subsystem or pathway that their identifiers have in BiGG, VMH, KEGG or MetaCyc, so a group may be only a fragment of its pathway.
Identifiers like bac:BamMC406_5161 are KEGG genes, often of other species, which seem to stand in for this genome's matching genes.

- O2 + gamma-L-Glutamylputrescine + H2O -> gamma-glutamyl-gamma-butyraldehyde + H2O2 + NH3 in the cytosol. rxn05124 (EC 1.4.3.-, 1.4.3.M3), encoded by bac:BamMC406_5161.
- Ornithine + H+ -> CO2 + Putrescine in the cytosol. Ornithine Decarboxylase (EC 4.1.1.17), encoded by nsh:GXM_10276.
- Putrescine + Acetyl-CoA -> N-Acetylputrescine + CoA + H+ in the cytosol. Acetyl-Coa:Putrescine N-Acetyltransferase (EC 2.3.1.57), encoded by frf:LO80_03075.
- trans-4-Hydroxy-L-proline + NAD <-> 3-Hydroxy-L-1-pyrroline-5-carboxylate + NADH + 2 H+ in the cytosol. HPROa (EC 1.5.1.2), encoded by gvg:HMPREF0421_20704.
- NADP + trans-4-Hydroxy-L-proline <-> NADPH + 2 H+ + 3-Hydroxy-L-1-pyrroline-5-carboxylate in the cytosol. L-hydroxyproline dehydrogenase (NADP) (EC 1.5.1.2), encoded by gvg:HMPREF0421_20704.
- 4-Guanidinobutanamide + H2O -> 4-Guanidinobutanoate + NH3 in the cytosol. 4-Guanidinobutanamide amidohydrolase (EC 3.5.1.4), encoded by vei:Veis_0353 or lagg:B0E33_10030.
- (2S,4R)-2-amino-4-hydroxypentanedioate + 2-Oxoglutarate <-> (2R)-2-hydroxy-4-oxopentanedioate + L-Glutamate in the cytosol. L-erythro-4-Hydroxyglutamate:2-oxoglutarate aminotransferase (EC 2.6.1.1, 2.6.1.23), encoded by gvg:HMPREF0421_20325.
- ATP + L-Glutamate <-> L-Glutamyl 5-phosphate + ADP in the cytosol. ATP-L-glutamate 5-phosphotransferase (EC 2.7.2.11), encoded by gvg:HMPREF0421_20324.
- NADPH + H+ + L-Glutamyl 5-phosphate -> L-Glutamate5-semialdehyde + NADP + Phosphate in the cytosol. Glutamate-5-Semialdehyde Dehydrogenase, Glyoxysome (EC 1.2.1.41), encoded by gvg:HMPREF0421_20864.
- Acetyl-CoA + L-Glutamate -> N-Acetyl-L-glutamate + CoA + H+ in the cytosol. Amino-Acid N-Acetyltransferase (EC 2.3.1.1), encoded by cig:E7741_00380.
- Ornithine -> L-Proline + NH3 in the cytosol. L-Ornithine Ammonia-Lyase (Cyclizing; L-Proline-Forming) (EC 4.3.1.12), encoded by car:cauri_1343.
- L-Proline + NADP <-> 1-Pyrroline-5-carboxylate + NADPH + 2 H+ in the cytosol. 1-pyrroline-5-carboxylate reductase (EC 1.5.1.2), encoded by gvg:HMPREF0421_20704.
- NAD + L-Proline <-> NADH + 2 H+ + 1-Pyrroline-5-carboxylate in the cytosol. 1-pyrroline-5-carboxylate reductase (EC 1.5.1.2), encoded by gvg:HMPREF0421_20704.
- L-Proline -> D-Proline in the cytosol. Proline Racemase (EC 5.1.1.4), encoded by hdi:HDIA_0807.

Subsystem: Arginine and proline metabolism